iCTH669 (jonathanrsr/ChE-411-Project): Cell Envelope Biosynthesis
Organism: an organism or community that the file does not name
46 reactions and 34 genes.
The model file names no subsystems; reactions are grouped by the subsystem or pathway that their identifiers have in BiGG, VMH, KEGG or MetaCyc, so a group may be only a fragment of its pathway.

1. UDP-N-acetylglucosamine 2-epimerase (UAG2E), EC 5.1.3.14
   UDP N acetylglucosamine c => UDP N acetyl D mannosamine c  (cytosol)
   Genes: GenBank_UDP__N__acetylglucosamine_2__epimerase_Clo1313_0188

2. UDP-N-acetylglucosamine 1-carboxyvinyltransferase (UAGCVT), EC 2.5.1.7
   Phosphoenolpyruvate_c + UDP N acetylglucosamine c => Phosphate_c + UDP N acetylglucosamine enolpyruvate c  (cytosol)
   Genes: GenBank_UDP__N__acetylglucosamine_1__carboxyvinyltransferase_Clo1313_0202 or GenBank_UDP__N__acetylglucosamine_1__carboxyvinyltransferase_Clo1313_2989 or GenBank_UDP__N__acetylglucosamine_1__carboxyvinyltransferase_Clo1313_1245

3. UDP-N-acetylenolpyruvoylglucosamine reductase (UAPGR), EC 1.1.1.158
   H plus c + NADPH_c + UDP N acetylglucosamine enolpyruvate c => NADP_c + UDP MurNAc c  (cytosol)
   Genes: GenBank_UDP__N__acetylenolpyruvoylglucosamine_reductase_Clo1313_2119

4. 3-oxoacyl-[acyl-carrier-protein] reductase (n-C4:0) (3OAR40), EC 1.1.1.100, 2.3.1.85, 2.3.1.86
   R 3 Hydroxybutanoyl acyl carrier protein c + NADP_c <=> Acetoacetyl ACP c + H plus c + NADPH_c  (cytosol)
   Genes: GenBank_3__oxoacyl__acyl__carrier__protein_reductase_Clo1313_1283 or GenBank_short__chain_dehydrogenase/reductase_SDR_Clo1313_2272

5. Alpha-D-glucose cytidylyltransferase (G1PCTYT), EC 2.7.7.33
   CTP_c + H plus c + Glucose 1 phosphate c => CDP glucose c + PPi_c  (cytosol)
   Genes: GenBank_glucose__1__phosphate_cytidylyltransferase_Clo1313_0148

6. CDP glucose 4 6 dehydratase (CDPGLC46DH), EC 4.2.1.45
   CDP glucose c => CDP 4 dehydro 6 deoxy D glucose c + H2O_c  (cytosol)
   Genes: GenBank_CDP__glucose_4,6__dehydratase_Clo1313_0147

7. CDP 4 dehydro 6 deoxyglucose reductase (CDP4D6DGLCRx), EC 1.17.1.1
   CDP 4 dehydro 6 deoxy D glucose c + H plus c + NADH_c => CDP 4 dehydro 3 6 dideoxy D glucose c + H2O_c + NAD_c  (cytosol)
   Genes: GenBank_DegT/DnrJ/EryC1/StrS_aminotransferase_Clo1313_0145

8. 3-hydroxyacyl-[acyl-carrier-protein] dehydratase (n-C10:0) (3HAD100), EC 2.3.1.-, 2.3.1.85, 2.3.1.86, 4.2.1.58, 4.2.1.59, 4.2.1.60, 4.2.1.61
   R 3 Hydroxydecanoyl acyl carrier protein c <=> H2O_c + 2E Decenoyl acp c  (cytosol)
   Genes: GenBank_beta__hydroxyacyl__acyl__carrier__protein_dehydratase_FabZ_Clo1313_0213

9. 3-hydroxyacyl-[acyl-carrier-protein] dehydratase (n-C8:0) (3HAD80), EC 2.3.1.-, 2.3.1.85, 2.3.1.86, 4.2.1.58, 4.2.1.59, 4.2.1.61
   R 3 Hydroxyoctanoyl acyl carrier protein c + H plus c <=> H2O_c + 2E Octenoyl acp c  (cytosol)
   Genes: GenBank_beta__hydroxyacyl__acyl__carrier__protein_dehydratase_FabZ_Clo1313_0213

10. 3-hydroxyacyl-[acyl-carrier-protein] dehydratase (n-C16:0) (3HAD160), EC 2.3.1.-, 2.3.1.85, 2.3.1.86, 4.2.1.59, 4.2.1.61
   R 3 hydroxypalmitoyl acyl carrierprotein c <=> H2O_c + 2E Hexadecenoyl acp c  (cytosol)
   Genes: GenBank_beta__hydroxyacyl__acyl__carrier__protein_dehydratase_FabZ_Clo1313_0213

11. 3-hydroxyacyl-[acyl-carrier-protein] dehydratase (n-C14:0) (3HAD140), EC 2.3.1.-, 2.3.1.85, 2.3.1.86, 4.2.1.59, 4.2.1.61
   HMA_c <=> H2O_c + 2E Tetradecenoyl acp c  (cytosol)
   Genes: GenBank_beta__hydroxyacyl__acyl__carrier__protein_dehydratase_FabZ_Clo1313_0213

12. 3-hydroxyacyl-[acyl-carrier-protein] dehydratase (n-C6:0) (3HAD60), EC 2.3.1.-, 2.3.1.85, 2.3.1.86, 4.2.1.58, 4.2.1.59
   D 3 Hydroxyhexanoyl acp c <=> H2O_c + 2E Hexenoyl acp c  (cytosol)
   Genes: GenBank_beta__hydroxyacyl__acyl__carrier__protein_dehydratase_FabZ_Clo1313_0213

13. 3-hydroxyacyl-[acyl-carrier-protein] dehydratase (n-C12:0) (3HAD120), EC 2.3.1.-, 2.3.1.85, 2.3.1.86, 4.2.1.58, 4.2.1.59, 4.2.1.60, 4.2.1.61
   D 3 Hydroxydodecanoyl acp c <=> H2O_c + 2E Dodecenoyl acp c  (cytosol)
   Genes: GenBank_beta__hydroxyacyl__acyl__carrier__protein_dehydratase_FabZ_Clo1313_0213

14. 3-hydroxyacyl-[acyl-carrier-protein] dehydratase (n-C18:0) (3HAD180), EC 4.2.1.-, 4.2.1.59, 4.2.1.134
   R 3 Hydroxyoctadecanoyl acyl carrierprotein c <=> H2O_c + trans octadec 2 enoyl acyl carrier protein c  (cytosol)
   Genes: GenBank_beta__hydroxyacyl__acyl__carrier__protein_dehydratase_FabZ_Clo1313_0213

15. UDPglucose 6-dehydrogenase (UDPGD), EC 1.1.1.22
   H2O_c + 2 NAD_c + UDP glucose c => 3 H plus c + 2 NADH_c + UDPglucuronate_c  (cytosol)
   Genes: GenBank_nucleotide_sugar_dehydrogenase_Clo1313_0901

16. Enoyl-[acyl-carrier-protein] reductase (NADH) (n-C4:0 (EAR40x), EC 1.3.1.9, 2.3.1.86
   Butyryl ACP c + NAD_c <=> But 2 enoyl acyl carrier protein c + H plus c + NADH_c  (cytosol)
   Genes: GenBank_short__chain_dehydrogenase/reductase_SDR_Clo1313_0720

17. 3-oxoacyl-[acyl-carrier-protein] reductase (n-C10:0) (3OAR100), EC 1.1.1.100, 2.3.1.85, 2.3.1.86
   R 3 Hydroxydecanoyl acyl carrier protein c + NADP_c <=> 3 oxodecanoyl acp c + H plus c + NADPH_c  (cytosol)
   Genes: GenBank_3__oxoacyl__acyl__carrier__protein_reductase_Clo1313_1283 or GenBank_short__chain_dehydrogenase/reductase_SDR_Clo1313_2272

18. 3-oxoacyl-[acyl-carrier-protein] reductase (n-C8:0) (3OAR80), EC 1.1.1.100, 2.3.1.85, 2.3.1.86
   R 3 Hydroxyoctanoyl acyl carrier protein c + NADP_c <=> 3 oxooctanoyl acp c + H plus c + NADPH_c  (cytosol)
   Genes: GenBank_3__oxoacyl__acyl__carrier__protein_reductase_Clo1313_1283 or GenBank_short__chain_dehydrogenase/reductase_SDR_Clo1313_2272

19. 3-oxoacyl-[acyl-carrier-protein] reductase (n-C16:0) (3OAR160), EC 1.1.1.100, 2.3.1.85, 2.3.1.86
   R 3 hydroxypalmitoyl acyl carrierprotein c + NADP_c <=> 3 oxohexadecanoyl acp c + H plus c + NADPH_c  (cytosol)
   Genes: GenBank_3__oxoacyl__acyl__carrier__protein_reductase_Clo1313_1283 or GenBank_short__chain_dehydrogenase/reductase_SDR_Clo1313_2272

20. 3-oxoacyl-[acyl-carrier-protein] reductase (n-C14:0) (3OAR140), EC 1.1.1.100, 2.3.1.85, 2.3.1.86
   HMA_c + NADP_c <=> 3 oxotetradecanoyl acp c + H plus c + NADPH_c  (cytosol)
   Genes: GenBank_3__oxoacyl__acyl__carrier__protein_reductase_Clo1313_1283 or GenBank_short__chain_dehydrogenase/reductase_SDR_Clo1313_2272

21. Enoyl-[acyl-carrier-protein] reductase (NADH) (n-C12:0) (EAR120x), EC 1.3.1.9, 2.3.1.86
   Dodecanoyl ACP c + NAD_c <=> H plus c + NADH_c + 2E Dodecenoyl acp c  (cytosol)
   Genes: GenBank_short__chain_dehydrogenase/reductase_SDR_Clo1313_0720

22. 3-oxoacyl-[acyl-carrier-protein] synthase (n-C14:0) (3OAS140), EC 2.3.1.41, 2.3.1.85, 2.3.1.86, 2.3.1.179
   Dodecanoyl ACP c + H plus c + Malonyl acyl carrierprotein c => 3 oxotetradecanoyl acp c + acyl carrier protein (ACP) + CO2_c  (cytosol)
   Genes: GenBank_3__oxoacyl__acyl__carrier__protein_synthase_2_Clo1313_1285 or GenBank_Beta__ketoacyl_synthase_Clo1313_2097 or GenBank_3__oxoacyl__acyl__carrier__protein_synthase_III_Clo1313_1281 or GenBank_Beta__ketoacyl__acyl__carrier__protein_synthase_I_Clo1313_2100 or GenBank_Beta__ketoacyl__acyl__carrier__protein_synthase_I_Clo1313_2102

23. 3-oxoacyl-[acyl-carrier-protein] synthase (n-C6:0) (3OAS60), EC 2.3.1.41, 2.3.1.85, 2.3.1.86, 2.3.1.179
   Butyryl ACP c + H plus c + Malonyl acyl carrierprotein c => 3 Oxohexanoyl acp c + acyl carrier protein (ACP) + CO2_c  (cytosol)
   Genes: GenBank_3__oxoacyl__acyl__carrier__protein_synthase_2_Clo1313_1285

24. 3-oxoacyl-[acyl-carrier-protein] reductase (n-C6:0) (3OAR60), EC 1.1.1.100, 2.3.1.85, 2.3.1.86
   D 3 Hydroxyhexanoyl acp c + NADP_c <=> 3 Oxohexanoyl acp c + H plus c + NADPH_c  (cytosol)
   Genes: GenBank_3__oxoacyl__acyl__carrier__protein_reductase_Clo1313_1283 or GenBank_short__chain_dehydrogenase/reductase_SDR_Clo1313_2272

25. Hexanoyl-[acyl-carrier protein]:malonyl-CoA C-acyltransferase(decarboxylating, oxoacyl- and enoyl-reducing) (EAR60x), EC 1.3.1.9, 2.3.1.86
   Hexanoyl ACP c + NAD_c <=> H plus c + NADH_c + 2E Hexenoyl acp c  (cytosol)
   Genes: GenBank_short__chain_dehydrogenase/reductase_SDR_Clo1313_0720

26. Octanoyl-[acyl-carrier protein]:malonyl-CoA C-acyltransferase(decarboxylating, oxoacyl- and enoyl-reducing) (EAR80x), EC 1.3.1.9, 2.3.1.86
   NAD_c + Octanoyl ACP c <=> 2 H plus c + NADH_c + 2E Octenoyl acp c  (cytosol)
   Genes: GenBank_short__chain_dehydrogenase/reductase_SDR_Clo1313_0720

27. Octanoyl-[acyl-carrier protein]:malonyl-[acyl-carrier-protein] C-acyltransferase (decarboxylating) (3OAS100), EC 2.3.1.41, 2.3.1.85, 2.3.1.86, 2.3.1.179
   H plus c + Malonyl acyl carrierprotein c + Octanoyl ACP c => 3 oxodecanoyl acp c + acyl carrier protein (ACP) + CO2_c  (cytosol)
   Genes: GenBank_3__oxoacyl__acyl__carrier__protein_synthase_2_Clo1313_1285 or GenBank_Beta__ketoacyl_synthase_Clo1313_2097 or GenBank_3__oxoacyl__acyl__carrier__protein_synthase_III_Clo1313_1281 or GenBank_Beta__ketoacyl__acyl__carrier__protein_synthase_I_Clo1313_2100 or GenBank_Beta__ketoacyl__acyl__carrier__protein_synthase_I_Clo1313_2102

28. Decanoyl-[acyl-carrier protein]:malonyl-[acyl-carrier-protein] C-acyltransferase (decarboxylating) (3OAS120), EC 2.3.1.41, 2.3.1.85, 2.3.1.86, 2.3.1.179
   Decanoyl ACP c + H plus c + Malonyl acyl carrierprotein c => 3 oxododecanoyl acp c + acyl carrier protein (ACP) + CO2_c  (cytosol)
   Genes: GenBank_3__oxoacyl__acyl__carrier__protein_synthase_2_Clo1313_1285 or GenBank_Beta__ketoacyl_synthase_Clo1313_2097 or GenBank_3__oxoacyl__acyl__carrier__protein_synthase_III_Clo1313_1281 or GenBank_Beta__ketoacyl__acyl__carrier__protein_synthase_I_Clo1313_2100 or GenBank_Beta__ketoacyl__acyl__carrier__protein_synthase_I_Clo1313_2102

29. 3-oxoacyl-[acyl-carrier-protein] reductase (n-C12:0) (3OAR120), EC 1.1.1.100, 2.3.1.85, 2.3.1.86
   D 3 Hydroxydodecanoyl acp c + NADP_c <=> 3 oxododecanoyl acp c + H plus c + NADPH_c  (cytosol)
   Genes: GenBank_3__oxoacyl__acyl__carrier__protein_reductase_Clo1313_1283 or GenBank_short__chain_dehydrogenase/reductase_SDR_Clo1313_2272

30. Tetradecanoyl-[acyl-carrier protein]:malonyl-CoA C-acyltransferase(decarboxylating, oxoacyl- and enoyl-reducing) (EAR140x), EC 1.3.1.9, 2.3.1.86
   NAD_c + Myristoyl ACP c <=> H plus c + NADH_c + 2E Tetradecenoyl acp c  (cytosol)
   Genes: GenBank_short__chain_dehydrogenase/reductase_SDR_Clo1313_0720

31. Tetradecanoyl-[acyl-carrier protein]:malonyl-[acyl-carrier-protein] C-acyltransferase (decarboxylating) (3OAS160), EC 2.3.1.41, 2.3.1.85, 2.3.1.86, 2.3.1.179
   H plus c + Malonyl acyl carrierprotein c + Myristoyl ACP c => 3 oxohexadecanoyl acp c + acyl carrier protein (ACP) + CO2_c  (cytosol)
   Genes: GenBank_3__oxoacyl__acyl__carrier__protein_synthase_2_Clo1313_1285 or GenBank_Beta__ketoacyl_synthase_Clo1313_2097 or GenBank_3__oxoacyl__acyl__carrier__protein_synthase_III_Clo1313_1281 or GenBank_Beta__ketoacyl__acyl__carrier__protein_synthase_I_Clo1313_2100 or GenBank_Beta__ketoacyl__acyl__carrier__protein_synthase_I_Clo1313_2102

32. Decanoyl-[acyl-carrier protein]:malonyl-CoA C-acyltransferase(decarboxylating, oxoacyl- and enoyl-reducing) (EAR100x), EC 1.3.1.9, 2.3.1.86
   Decanoyl ACP c + NAD_c <=> NADH_c + 2E Decenoyl acp c  (cytosol)
   Genes: GenBank_short__chain_dehydrogenase/reductase_SDR_Clo1313_0720

33. GDP-D-mannose dehydratase (GMAND), EC 4.2.1.47
   GDP mannose c <=> GDP 4 dehydro D rhamnose c + H2O_c  (cytosol)
   Genes: GenBank_NAD__dependent_epimerase/dehydratase_Clo1313_0892

34. UDP-N-acetylmuramoyl-L-alanine synthetase (UAMAS), EC 6.3.2.8
   L Alanine c + ATP_c + UDP MurNAc c => ADP_c + H plus c + Phosphate_c + UDP N acetylmuramoyl L alanine c  (cytosol)
   Genes: GenBank_UDP__N__acetylmuramate/alanine_ligase_Clo1313_0214

35. UDP-N-acetylmuramoyl-L-alanyl-D-glutamate synthetase (UAMAGS), EC 6.3.2.9
   ATP_c + D Glutamate c + UDP N acetylmuramoyl L alanine c => ADP_c + H plus c + Phosphate_c + UDP N acetylmuramoyl L alanyl D glutamate c  (cytosol)
   Genes: GenBank_UDP__N__acetylmuramoylalanine/D__glutamate_ligase_Clo1313_1172

36. UDP-N-acetylmuramoyl-L-alanyl-D-glutamate:(L)-meso-2,6-diaminoheptanedioate gamma-ligase (ADP-forming); (UAAGDS), EC 6.3.2.13
   meso 2 6 Diaminopimelate c + ATP_c + UDP N acetylmuramoyl L alanyl D glutamate c => ADP_c + H plus c + Phosphate_c + UDP N acetylmuramoyl L alanyl D gamma glutamyl meso 2 6 diaminopimelate c  (cytosol)
   Genes: GenBank_UDP__N__acetylmuramyl__tripeptide_synthetase_Clo1313_1240

37. UDP-N-acetylmuramoyl-L-alanyl-D-glutamyl-meso-2,6-diaminopimeloyl-D-alanyl-D-alanine synthetase (UGMDDS), EC 6.3.2.10
   ATP_c + Ala Ala c + UDP N acetylmuramoyl L alanyl D gamma glutamyl meso 2 6 diaminopimelate c => ADP_c + H plus c + Phosphate_c + UDP N acetylmuramoyl L alanyl D glutamyl 6 carboxy L lysyl D alanyl D alanine c  (cytosol)
   Genes: GenBank_UDP__N__acetylmuramoylalanyl__D__glutamyl__2,6__diaminopimelate/D__alanyl__D__alanyl_ligase_Clo1313_1241

38. Glutamine-fructose-6-phosphate transaminase (GF6PTA), EC 2.6.1.16
   D fructose 6 phosphate c + L Glutamine c => D Glucosamine phosphate c + L Glutamate c  (cytosol)
   Genes: GenBank_glucosamine/fructose__6__phosphate_aminotransferase,_isomerizing_Clo1313_1099

39. Phosphoglucosamine mutase (PGAMT), EC 5.4.2.10
   D Glucosamine1 phosphate c <=> D Glucosamine phosphate c  (cytosol)
   Genes: GenBank_phosphoglucosamine_mutase_Clo1313_1098

40. Glutamate racemase (GLUR), EC 5.1.1.3
   L Glutamate c <=> D Glutamate c  (cytosol)
   Genes: GenBank_glutamate_racemase_Clo1313_2608

41. D-alanine-D-alanine ligase (reversible) (ALAALAr), EC 6.3.2.4
   2 D Alanine c + ATP_c => ADP_c + Ala Ala c + H plus c + Phosphate_c  (cytosol)
   Genes: GenBank_D__alanine/D__alanine_ligase_Clo1313_2609 or GenBank_ATP__dependent_carboxylate__amine_ligase_domain_protein_ATP__grasp_Clo1313_0236

42. hexanoyl-[acyl-carrier protein]:malonyl-[acyl-carrier-protein] C-acyltransferase (decarboxylating) (3OAS80), EC 2.3.1.41, 2.3.1.85, 2.3.1.86, 2.3.1.179
   Hexanoyl ACP c + Malonyl acyl carrierprotein c => 3 oxooctanoyl acp c + acyl carrier protein (ACP) + CO2_c  (cytosol)
   Genes: GenBank_3__oxoacyl__acyl__carrier__protein_synthase_2_Clo1313_1285 or GenBank_Beta__ketoacyl_synthase_Clo1313_2097 or GenBank_3__oxoacyl__acyl__carrier__protein_synthase_III_Clo1313_1281 or GenBank_Beta__ketoacyl__acyl__carrier__protein_synthase_I_Clo1313_2100 or GenBank_Beta__ketoacyl__acyl__carrier__protein_synthase_I_Clo1313_2102

43. UDP-N-acetyl-D-glucosamine:undecaprenyl-diphospho-N-acetylmuramoyl-L-alanyl-gamma-D-glutamyl-meso-2,6-diaminopimeloyl-D-alanyl-D-alanine 4-beta-N-acetylglucosaminlytransferase (UAGPT3), EC 2.4.1.227
   UDP N acetylglucosamine c + Undecaprenyl diphospho N acetylmuramoyl L alanyl D glutamyl meso 2 6 diaminopimeloyl D alanyl D alanine c => Undecaprenyl diphospho N acetylmuramoyl N acetylglucosamine L ala D glu meso 2 6 diaminopimeloyl D ala D ala c + UDP_c + H plus c  (cytosol)
   Genes: GenBank_UDP__N__acetylglucosamine____N__acetylmuramyl__pentapeptide_pyrophosphoryl__undecaprenol_N__acetylglucosamine_transferase_Clo1313_1244

44. Glucosamine-1-phosphate N-acetyltransferase (G1PACT), EC 2.3.1.157
   Acetyl CoA c + D Glucosamine1 phosphate c => N Acetyl D glucosamine1 phosphate c + CoA_c + H plus c  (cytosol)
   Genes: GenBank_UDP__N__acetylglucosamine_pyrophosphorylase_Clo1313_0217

45. DTDPglucose 4,6-dehydratase (TDPGDH), EC 4.2.1.46
   dTDPglucose_c => dTDP 4 oxo 6 deoxy D glucose c + H2O_c  (cytosol)
   Genes: GenBank_NAD__dependent_epimerase/dehydratase_Clo1313_1127 or GenBank_NAD__dependent_epimerase/dehydratase_Clo1313_2893

46. DTDP-4-dehydrorhamnose 3,5-epimerase (TDPDRE), EC 5.1.3.13
   dTDP 4 oxo 6 deoxy D glucose c => dTDP 4 oxo L rhamnose c  (cytosol)
   Genes: GenBank_dTDP__4__dehydrorhamnose_3,5__epimerase_Clo1313_0887 or GenBank_dTDP__4__dehydrorhamnose_3,5__epimerase_Clo1313_0146